TRANSPORT, MITOCHONDRIAL in an organism or community that the file does not name (part 1 of 2)
Subsystem of AUG15_reduced_model_CF_WT_P4_Bio143 (LewisLabUCSD/iCHO3K), a genome-scale metabolic model of an organism or community that the file does not name. It holds 285 reactions and 75 genes.

1. 3-methyl-2-oxobutanoate mitochondrial transport via proton symport
   proton [cytosol] + 3-methyl-2-oxobutanoate [cytosol] <-> proton [mitochondrion] + 3-methyl-2-oxobutanoate [mitochondrion]

2. 3-Methyl-2-oxopentanoate mitochondrial transport via proton symport
   proton [cytosol] + (s)-3-methyl-2-oxopentanoate [cytosol] <-> proton [mitochondrion] + (s)-3-methyl-2-oxopentanoate [mitochondrion]

3. 4-methyl-2-oxopentanoate mitochondrial transport via proton symport
   proton [cytosol] + 4-methyl-2-oxopentanoate [cytosol] <-> proton [mitochondrion] + 4-methyl-2-oxopentanoate [mitochondrion]

4. Transport of 5, 8, 11, 14, 17-Eicosapentenoic Acid, Mitochondrial
   proton [cytosol] + 5,8,11,14,17-eicosapentenoic acid [mitochondrion] -> proton [mitochondrion] + 5,8,11,14,17-eicosapentenoic acid [cytosol]
   Genes: Ucp1

5. Acetoacetate mitochondrial transport via H+ symport
   proton [cytosol] + acetoacetate [cytosol] <-> proton [mitochondrion] + acetoacetate [mitochondrion]
   Genes: Slc16a1

6. acetaldehyde mitochondrial diffusion
   acetaldehyde [mitochondrion] <-> acetaldehyde [cytosol]

7. acetone mitochondrial transport via proton symport
   proton [cytosol] + Acetone [cytosol] <-> proton [mitochondrion] + Acetone [mitochondrion]
   Genes: Slc16a1

8. O-acetylcarnintine transport into mitochondria via diffusion
   o acetylcarnitine c9h17no4 [cytosol] -> o acetylcarnitine c9h17no4 [mitochondrion]
   Genes: Slc25a20

9. Mitochondrial Carrier (Mc) Tcdb:2.A.29.8.3
   o acetylcarnitine c9h17no4 [cytosol] + l-carnitine [mitochondrion] <-> o acetylcarnitine c9h17no4 [mitochondrion] + l-carnitine [cytosol]
   Genes: Slc25a20

10. HMR 2603
   l-carnitine [cytosol] + Lauroylcarnitine [mitochondrion] <-> l-carnitine [mitochondrion] + Lauroylcarnitine [cytosol]
   Genes: Slc25a20

11. L-carnitine transport out of mitochondria via diffusion
   l-carnitine [mitochondrion] -> l-carnitine [cytosol]
   Genes: Slc25a20

12. HMR_2606
   l-carnitine [cytosol] + tridecanoylcarnitine [mitochondrion] <-> l-carnitine [mitochondrion] + tridecanoylcarnitine [cytosol]
   Genes: Slc25a20

13. Carnitine O-Acetyltransferase
   coenzyme a + Lauroylcarnitine <-> l-carnitine + dodecanoyl-coa (n-c12:0coa)  (mitochondrion)
   Genes: Crat or Cpt2

14. Carnitine O-Acetyltransferase
   coenzyme a + tridecanoylcarnitine <-> l-carnitine + tridecanoyl coenzyme a  (mitochondrion)
   Genes: Crat or Cpt2

15. HMR 2609
   l-carnitine [cytosol] + tetradecanoylcarnitine [mitochondrion] <-> l-carnitine [mitochondrion] + tetradecanoylcarnitine [cytosol]
   Genes: Slc25a20

16. Carnitine O-Acetyltransferase
   2 proton + l-carnitine + 9e-tetradecenoyl coenzyme a <-> coenzyme a + tetradecanoylcarnitine  (mitochondrion)
   Genes: Crat or Cpt2

17. HMR_2616
   l-carnitine [cytosol] + tetradecenoylcarnitine(7) [mitochondrion] <-> l-carnitine [mitochondrion] + tetradecenoylcarnitine(7) [cytosol]
   Genes: Slc25a20

18. Carnitine O-Acetyltransferase
   l-carnitine + cis-7-tetradecenoyl-CoA <-> coenzyme a + tetradecenoylcarnitine(7)  (mitochondrion)
   Genes: Crat or Cpt2

19. HMR 2621
   l-carnitine [cytosol] + tetradecenoylcarnitine(9) [mitochondrion] <-> l-carnitine [mitochondrion] + tetradecenoylcarnitine(9) [cytosol]
   Genes: Slc25a20

20. Carnitine O-Acetyltransferase
   l-carnitine + (5Z)-tetradecenoyl-CoA(4-) <-> coenzyme a + tetradecenoylcarnitine(9)  (mitochondrion)
   Genes: Crat or Cpt2

21. HMR 2624
   l-carnitine [cytosol] + pendtadenoyl carnitine [mitochondrion] <-> l-carnitine [mitochondrion] + pendtadenoyl carnitine [cytosol]
   Genes: Slc25a20

22. HMR 2634
   l-carnitine [cytosol] + trans-hexadec-2-enoyl carnitine [mitochondrion] <-> l-carnitine [mitochondrion] + trans-hexadec-2-enoyl carnitine [cytosol]
   Genes: Slc25a20

23. Carnitine O-Acetyltransferase
   l-carnitine + 7z-hexadecenoyl coenzyme a <-> coenzyme a + trans-hexadec-2-enoyl carnitine  (mitochondrion)
   Genes: Crat or Cpt2

24. HMR 2644
   l-carnitine [cytosol] + heptadecanoyl carnitine [mitochondrion] <-> l-carnitine [mitochondrion] + heptadecanoyl carnitine [cytosol]
   Genes: Slc25a20

25. HMR_2655
   l-carnitine [cytosol] + stearoylcarnitine [mitochondrion] <-> l-carnitine [mitochondrion] + stearoylcarnitine [cytosol]
   Genes: Slc25a20

26. Carnitine O-Acetyltransferase
   l-carnitine + 13z-octadecenoyl coenzyme a <-> coenzyme a + octadecenoyl carnitine  (mitochondrion)
   Genes: Crat or Cpt2

27. Mitochondrial Carrier (Mc) Tcdb:2.A.29.8.3
   l-carnitine [mitochondrion] + octadecenoyl carnitine [cytosol] <-> l-carnitine [cytosol] + octadecenoyl carnitine [mitochondrion]
   Genes: Slc25a20

28. HMR 2661
   l-carnitine [cytosol] + Vaccenyl carnitine [mitochondrion] <-> l-carnitine [mitochondrion] + Vaccenyl carnitine [cytosol]
   Genes: Slc25a20

29. Carnitine O-Acetyltransferase
   coenzyme a + Vaccenyl carnitine <-> l-carnitine + cis-vaccenoyl CoA  (mitochondrion)
   Genes: Crat or Cpt2

30. HMR 2667
   l-carnitine [mitochondrion] + elaidic carnitine [cytosol] <-> l-carnitine [cytosol] + elaidic carnitine [mitochondrion]
   Genes: Slc25a20

31. HMR 2670
   l-carnitine [cytosol] + octadecenoylcarnitine(11) [mitochondrion] <-> l-carnitine [mitochondrion] + octadecenoylcarnitine(11) [cytosol]
   Genes: Slc25a20

32. Carnitine O-Acetyltransferase
   l-carnitine + 9e-octadecenoic acid <-> coenzyme a + elaidic carnitine  (mitochondrion)
   Genes: Crat or Cpt2

33. Carnitine O-Acetyltransferase
   l-carnitine + (7Z)-octadecenoyl-CoA <-> coenzyme a + octadecenoylcarnitine(11)  (mitochondrion)
   Genes: Crat or Cpt2

34. HMR 2673
   l-carnitine [mitochondrion] + linoelaidyl carnitine [cytosol] <-> l-carnitine [cytosol] + linoelaidyl carnitine [mitochondrion]
   Genes: Slc25a20

35. HMR 2676
   l-carnitine [cytosol] + nonadecanoylcarnitine [mitochondrion] <-> l-carnitine [mitochondrion] + nonadecanoylcarnitine [cytosol]
   Genes: Slc25a20

36. Carnitine O-Acetyltransferase
   coenzyme a + nonadecanoylcarnitine <-> l-carnitine + nonadecanoyl coenzyme a  (mitochondrion)
   Genes: Crat or Cpt2

37. HMR 2679
   l-carnitine [cytosol] + arachidyl carnitine [mitochondrion] <-> l-carnitine [mitochondrion] + arachidyl carnitine [cytosol]
   Genes: Slc25a20

38. HMR 2682
   l-carnitine [cytosol] + eicosenoylcarnitine(7) [mitochondrion] <-> l-carnitine [mitochondrion] + eicosenoylcarnitine(7) [cytosol]
   Genes: Slc25a20

39. Carnitine O-Acetyltransferase
   l-carnitine + 13z-eicosenoyl coenzyme a <-> coenzyme a + eicosenoylcarnitine(7)  (mitochondrion)
   Genes: Crat or Cpt2

40. HMR 2685
   l-carnitine [cytosol] + eicosenoylcarnitine(9) [mitochondrion] <-> l-carnitine [mitochondrion] + eicosenoylcarnitine(9) [cytosol]
   Genes: Slc25a20

41. Carnitine O-Acetyltransferase
   l-carnitine + 11z-eicosenoyl coenzyme a <-> coenzyme a + eicosenoylcarnitine(9)  (mitochondrion)
   Genes: Crat or Cpt2

42. HMR 2688
   l-carnitine [cytosol] + eicosenoylcarnitine(11) [mitochondrion] <-> l-carnitine [mitochondrion] + eicosenoylcarnitine(11) [cytosol]
   Genes: Slc25a20

43. Carnitine O-Acetyltransferase
   l-carnitine + 9z-eicosenoyl coenzyme a <-> coenzyme a + eicosenoylcarnitine(11)  (mitochondrion)
   Genes: Crat or Cpt2

44. HMR 2691
   l-carnitine [mitochondrion] + 8z,11z-eicosadienoylcarnitine [cytosol] <-> l-carnitine [cytosol] + 8z,11z-eicosadienoylcarnitine [mitochondrion]
   Genes: Slc25a20

45. Carnitine O-Acetyltransferase
   l-carnitine + 8z,11z-eicosadienoyl coenzyme a <-> coenzyme a + 8z,11z-eicosadienoylcarnitine  (mitochondrion)
   Genes: Crat or Cpt2

46. HMR 2695
   l-carnitine [mitochondrion] + 5z,8z,11z-eicosatrienoylcarnitine [cytosol] <-> l-carnitine [cytosol] + 5z,8z,11z-eicosatrienoylcarnitine [mitochondrion]
   Genes: Slc25a20

47. Carnitine O-Acetyltransferase
   l-carnitine + 5z,8z,11z-eicosatrienoyl coenzyme a <-> coenzyme a + 5z,8z,11z-eicosatrienoylcarnitine  (mitochondrion)
   Genes: Crat or Cpt2

48. HMR 2700
   l-carnitine [cytosol] + heneicosanoylcarnitine [mitochondrion] <-> l-carnitine [mitochondrion] + heneicosanoylcarnitine [cytosol]
   Genes: Slc25a20

49. Carnitine O-Acetyltransferase
   coenzyme a + heneicosanoylcarnitine <-> l-carnitine + heneicosanoyl coenzyme a  (mitochondrion)
   Genes: Crat or Cpt2

50. HMR 2703
   l-carnitine [cytosol] + docosanoylcarnitine [mitochondrion] <-> l-carnitine [mitochondrion] + docosanoylcarnitine [cytosol]
   Genes: Slc25a20

51. Carnitine O-Acetyltransferase
   coenzyme a + docosanoylcarnitine <-> l-carnitine + docosanoyl coenzyme a  (mitochondrion)
   Genes: Crat or Cpt2

52. HMR 2706
   l-carnitine [cytosol] + docosenoylcarnitine [mitochondrion] <-> l-carnitine [mitochondrion] + docosenoylcarnitine [cytosol]
   Genes: Slc25a20

53. Carnitine O-Acetyltransferase
   l-carnitine + Docosenoyl-CoA <-> coenzyme a + docosenoylcarnitine  (mitochondrion)
   Genes: Crat or Cpt2

54. HMR 2709
   l-carnitine [cytosol] + docosenoylcarnitine(11) [mitochondrion] <-> l-carnitine [mitochondrion] + docosenoylcarnitine(11) [cytosol]
   Genes: Slc25a20

55. Carnitine O-Acetyltransferase
   l-carnitine + 11z-docosenoyl coenzyme a <-> coenzyme a + docosenoylcarnitine(11)  (mitochondrion)
   Genes: Crat or Cpt2

56. HMR 2712
   l-carnitine [cytosol] + octadecatrienoylcarnitine [mitochondrion] <-> l-carnitine [mitochondrion] + octadecatrienoylcarnitine [cytosol]
   Genes: Slc25a20

57. Carnitine O-Acetyltransferase
   coenzyme a + octadecatrienoylcarnitine <-> l-carnitine + (9Z,12Z,15Z-Octadecatrienoyl) coenzyme A  (mitochondrion)
   Genes: Crat or Cpt2

58. HMR 2715
   l-carnitine [mitochondrion] + stearidonyl carnitine [cytosol] <-> l-carnitine [cytosol] + stearidonyl carnitine [mitochondrion]
   Genes: Slc25a20

59. HMR 2718
   l-carnitine [mitochondrion] + eicosatetranoyl carnitine [cytosol] <-> l-carnitine [cytosol] + eicosatetranoyl carnitine [mitochondrion]
   Genes: Slc25a20

60. HMR 2722
   l-carnitine [mitochondrion] + O-timnodonyl-L-carnitine [cytosol] <-> l-carnitine [cytosol] + O-timnodonyl-L-carnitine [mitochondrion]
   Genes: Slc25a20

61. HMR 2727
   l-carnitine [mitochondrion] + clupanodonyl carnitine [cytosol] <-> l-carnitine [cytosol] + clupanodonyl carnitine [mitochondrion]
   Genes: Slc25a20

62. HMR 2731
   l-carnitine [cytosol] + cervonyl carnitine [mitochondrion] <-> l-carnitine [mitochondrion] + cervonyl carnitine [cytosol]
   Genes: Slc25a20

63. HMR 2734
   l-carnitine [mitochondrion] + 11z,14z,17z-eicosatrienoylcarnitine [cytosol] <-> l-carnitine [cytosol] + 11z,14z,17z-eicosatrienoylcarnitine [mitochondrion]
   Genes: Slc25a20

64. Carnitine O-Acetyltransferase
   l-carnitine + 11z,14z,17z-eicosatrienoyl coenzyme a <-> coenzyme a + 11z,14z,17z-eicosatrienoylcarnitine  (mitochondrion)
   Genes: Crat or Cpt2

65. HMR 2737
   l-carnitine [mitochondrion] + 13z,16z,19z-docosatrienoylcarnitine [cytosol] <-> l-carnitine [cytosol] + 13z,16z,19z-docosatrienoylcarnitine [mitochondrion]
   Genes: Slc25a20

66. Carnitine O-Acetyltransferase
   l-carnitine + 13z,16z,19z-docosatrienoyl coenzyme a <-> coenzyme a + 13z,16z,19z-docosatrienoylcarnitine  (mitochondrion)
   Genes: Crat or Cpt2

67. HMR 2740
   l-carnitine [mitochondrion] + 10z,13z,16z,19z-docosatetraenoylcarnitine [cytosol] <-> l-carnitine [cytosol] + 10z,13z,16z,19z-docosatetraenoylcarnitine [mitochondrion]
   Genes: Slc25a20

68. Carnitine O-Acetyltransferase
   l-carnitine + 10z,13z,16z,19z-docosatetraenoyl coenzyme a <-> coenzyme a + 10z,13z,16z,19z-docosatetraenoylcarnitine  (mitochondrion)
   Genes: Crat or Cpt2

69. HMR_2744
   l-carnitine [cytosol] + linoleyl carnitine [mitochondrion] <-> l-carnitine [mitochondrion] + linoleyl carnitine [cytosol]
   Genes: Slc25a20

70. HMR_2748
   l-carnitine [cytosol] + gamma-linolenyl carnitine [mitochondrion] <-> l-carnitine [mitochondrion] + gamma-linolenyl carnitine [cytosol]
   Genes: Slc25a20

71. HMR 2753
   l-carnitine [cytosol] + O-dihomo-gamma-linolenyl-L-carnitine [mitochondrion] <-> l-carnitine [mitochondrion] + O-dihomo-gamma-linolenyl-L-carnitine [cytosol]
   Genes: Slc25a20

72. HMR 2757
   l-carnitine [cytosol] + c20:4 carnitine [mitochondrion] <-> l-carnitine [mitochondrion] + c20:4 carnitine [cytosol]
   Genes: Slc25a20

73. HMR 2760
   l-carnitine [cytosol] + Docosa-4,7,10,13,16-pentaenoyl carnitine [mitochondrion] <-> l-carnitine [mitochondrion] + Docosa-4,7,10,13,16-pentaenoyl carnitine [cytosol]
   Genes: Slc25a20

74. HMR 2775
   l-carnitine [mitochondrion] + 10z,13z,16z-docosatrienoylcarnitine [cytosol] <-> l-carnitine [cytosol] + 10z,13z,16z-docosatrienoylcarnitine [mitochondrion]
   Genes: Slc25a20

75. Carnitine O-Acetyltransferase
   l-carnitine + 10z,13z,16z-docosatrienoyl coenzyme a <-> coenzyme a + 10z,13z,16z-docosatrienoylcarnitine  (mitochondrion)
   Genes: Crat or Cpt2

76. carnitine/acyl carnitine translocase, peroxisome
   l-carnitine [cytosol] + c20:4 carnitine [peroxisome] -> l-carnitine [peroxisome] + c20:4 carnitine [cytosol]

77. Mitochondrial Carrier (Mc) Tcdb:2.A.29.8.3
   l-carnitine [mitochondrion] + octanoyl carnitine [cytosol] <-> l-carnitine [cytosol] + octanoyl carnitine [mitochondrion]
   Genes: Slc25a20

78. Mitochondrial Carrier (Mc) Tcdb:2.A.29.8.3
   l-carnitine [mitochondrion] + L-Palmitoylcarnitine [cytosol] <-> l-carnitine [cytosol] + L-Palmitoylcarnitine [mitochondrion]
   Genes: Slc25a20

79. Mitochondrial Carrier (Mc) Tcdb:2.A.29.8.3
   l-carnitine [mitochondrion] + propionyl-carnitine [cytosol] <-> l-carnitine [cytosol] + propionyl-carnitine [mitochondrion]
   Genes: Slc25a20

80. Mitochondrial Carrier (Mc) Tcdb:2.A.29.8.3
   butyryl carnitine [cytosol] + l-carnitine [mitochondrion] <-> l-carnitine [cytosol] + butyryl carnitine [mitochondrion]
   Genes: Slc25a20

81. acetate mitochondrial transport via proton symport
   proton [cytosol] + acetate [cytosol] <-> proton [mitochondrion] + acetate [mitochondrion]
   Genes: Slc16a1

82. adenosine facilated transport in mitochondria
   adenosine [cytosol] <-> adenosine [mitochondrion]
   Genes: LOC100754792

83. diffusion of S-Adenosyl-L-homocysteine
   s-adenosyl-l-homocysteine [mitochondrion] <-> s-adenosyl-l-homocysteine [cytosol]

84. S-Adenosyl-L-methionine reversible transport, mitochondrial
   s-adenosyl-l-methionine [cytosol] + s-adenosyl-l-homocysteine [mitochondrion] <-> s-adenosyl-l-homocysteine [cytosol] + s-adenosyl-l-methionine [mitochondrion]
   Genes: Slc25a26

85. diffusion of S-Adenosyl-L-methionine
   s-adenosyl-l-methionine [cytosol] <-> s-adenosyl-l-methionine [mitochondrion]
   Genes: Slc25a26

86. L-asparagine transport, mitochondrial
   l-asparagine [cytosol] -> l-asparagine [mitochondrion]

87. ADP/ATP transporter, mitochondrial, EC 2.7.4.6
   adp c10h12n5o10p2 [cytosol] + atp c10h12n5o13p3 [mitochondrion] -> atp c10h12n5o13p3 [cytosol] + adp c10h12n5o10p2 [mitochondrion]
   Genes: Slc25a31 or Slc25a5 or Slc25a4 or Slc25a42 or LOC100761654

88. Beta-alanine reversible mitochondrial transport (diffusion)
   beta-alanine [cytosol] <-> beta-alanine [mitochondrion]

89. (R)-3-Hydroxybutanoate mitochondrial transport via H+ symport
   proton [cytosol] + (r)-3-hydroxybutanoate [cytosol] <-> proton [mitochondrion] + (r)-3-hydroxybutanoate [mitochondrion]

90. Butyrate mitochondrial transport via proton symport, reversible
   proton [cytosol] + butyrate (n-c4:0) [cytosol] <-> proton [mitochondrion] + butyrate (n-c4:0) [mitochondrion]
   Genes: Slc16a1

91. choline transport via diffusion (cytosol to mitochondria)
   proton [mitochondrion] + choline c5h14no [cytosol] <-> proton [cytosol] + choline c5h14no [mitochondrion]
   Genes: Slc44a1

92. cholesterol intracellular transport
   chsterol c [lysosome] <-> chsterol c [mitochondrion]
   Genes: Stard3

93. cholesterol intracellular transport
   chsterol c [endoplasmic reticulum] <-> chsterol c [mitochondrion]
   Genes: Stard3

94. cholesterol intracellular transport
   chsterol c [cytosol] <-> chsterol c [mitochondrion]
   Genes: Stard3

95. CTP diffusion in mitochondrion
   ctp c9h12n3o14p3 [cytosol] <-> ctp c9h12n3o14p3 [mitochondrion]
   Genes: Slc25a36

96. cytidine facilated transport in mitochondria
   cytidine [cytosol] <-> cytidine [mitochondrion]
   Genes: LOC100754792

97. diacylglycerol mitochondrion transport
   Diacylglycerol [cytosol] -> Diacylglycerol [mitochondrion]
   Genes: LOC100765800 or LOC100766093

98. deoxycytidine facilated transport in mitochondria
   deoxycytidine [cytosol] <-> deoxycytidine [mitochondrion]
   Genes: LOC100754792

99. lipid, flip-flop intracellular transport
   all trans decaprenyl diphosphate [cytosol] <-> all trans decaprenyl diphosphate [mitochondrion]

100. deoyguanosine transport in mitochondria
   deoxyguanosine [cytosol] <-> deoxyguanosine [mitochondrion]

101. D-lactate transport, mitochondrial
   proton [cytosol] + (r)-lactate [cytosol] <-> proton [mitochondrion] + (r)-lactate [mitochondrion]
   Genes: Slc16a1

102. dATP transport via ADP antiport
   adp c10h12n5o10p2 [mitochondrion] + datp c10h12n5o12p3 [cytosol] -> adp c10h12n5o10p2 [cytosol] + datp c10h12n5o12p3 [mitochondrion]
   Genes: Slc25a19

103. dATP transport via ATP antiport
   atp c10h12n5o13p3 [mitochondrion] + datp c10h12n5o12p3 [cytosol] -> atp c10h12n5o13p3 [cytosol] + datp c10h12n5o12p3 [mitochondrion]
   Genes: Slc25a19

104. dUTP transport via ADP antiport
   adp c10h12n5o10p2 [mitochondrion] + dutp c9h11n2o14p3 [cytosol] -> adp c10h12n5o10p2 [cytosol] + dutp c9h11n2o14p3 [mitochondrion]
   Genes: Slc25a19

105. dUTP transport via ATP antiport
   atp c10h12n5o13p3 [mitochondrion] + dutp c9h11n2o14p3 [cytosol] -> atp c10h12n5o13p3 [cytosol] + dutp c9h11n2o14p3 [mitochondrion]
   Genes: Slc25a19

106. dTTP transport via ATP antiport
   atp c10h12n5o13p3 [mitochondrion] + dttp c10h13n2o14p3 [cytosol] -> atp c10h12n5o13p3 [cytosol] + dttp c10h13n2o14p3 [mitochondrion]
   Genes: Slc25a19

107. dTTP transport via ADP antiport
   adp c10h12n5o10p2 [mitochondrion] + dttp c10h13n2o14p3 [cytosol] -> adp c10h12n5o10p2 [cytosol] + dttp c10h13n2o14p3 [mitochondrion]
   Genes: Slc25a19

108. dCTP transport via ADP antiport
   adp c10h12n5o10p2 [mitochondrion] + dctp c9h12n3o13p3 [cytosol] -> adp c10h12n5o10p2 [cytosol] + dctp c9h12n3o13p3 [mitochondrion]
   Genes: Slc25a19

109. dCTP transport via ATP antiport
   atp c10h12n5o13p3 [mitochondrion] + dctp c9h12n3o13p3 [cytosol] -> atp c10h12n5o13p3 [cytosol] + dctp c9h12n3o13p3 [mitochondrion]
   Genes: Slc25a19

110. dGTP transport via ATP antiport
   atp c10h12n5o13p3 [mitochondrion] + dgtp c10h12n5o13p3 [cytosol] -> atp c10h12n5o13p3 [cytosol] + dgtp c10h12n5o13p3 [mitochondrion]
   Genes: Slc25a19

111. dGTP transport via ADP antiport
   adp c10h12n5o10p2 [mitochondrion] + dgtp c10h12n5o13p3 [cytosol] -> adp c10h12n5o10p2 [cytosol] + dgtp c10h12n5o13p3 [mitochondrion]
   Genes: Slc25a19

112. iron (II) transport
   proton [cytosol] + iron (fe2+) [cytosol] -> proton [mitochondrion] + iron (fe2+) [mitochondrion]
   Genes: Slc25a37 or Slc25a28

113. formate mitochondrial transport
   formate [mitochondrion] <-> formate [cytosol]

114. Fumarate:sulfite antiport, mitochondrial
   fumarate [cytosol] + sulfite [mitochondrion] <-> sulfite [cytosol] + fumarate [mitochondrion]
   Genes: Slc25a10

115. Fumarate:sulfate antiport, mitochondrial
   fumarate [cytosol] + sulfate [mitochondrion] <-> sulfate [cytosol] + fumarate [mitochondrion]
   Genes: Slc25a10

116. fumarate transport, mitochondrial
   fumarate [cytosol] + phosphate [mitochondrion] <-> phosphate [cytosol] + fumarate [mitochondrion]
   Genes: Slc25a10

117. Fumarate:thiosulfate antiport, mitochondrial
   fumarate [cytosol] + thiosulfate [mitochondrion] <-> fumarate [mitochondrion] + thiosulfate [cytosol]
   Genes: Slc25a10

118. Dicarboxylate/tricarboxylate carrier (fum:succ), mitochondrial
   fumarate [cytosol] + succinate [mitochondrion] <-> succinate [cytosol] + fumarate [mitochondrion]
   Genes: Slc25a10

119. Dicarboxylate/tricarboxylate carrier (fum:mal-L), mitochondrial
   fumarate [cytosol] + (s)-malate(2-) [mitochondrion] <-> (s)-malate(2-) [cytosol] + fumarate [mitochondrion]
   Genes: Slc25a10

120. alpha-ketoglutarate/malate transporter
   2-oxoglutarate [mitochondrion] + (s)-malate(2-) [cytosol] <-> 2-oxoglutarate [cytosol] + (s)-malate(2-) [mitochondrion]
   Genes: Slc25a11 or Slc25a10

121. Mitochondrial Carrier (MC) TCDB:2.A.29.7.2
   2-oxoglutarate [cytosol] + cis-aconitate [mitochondrion] <-> 2-oxoglutarate [mitochondrion] + cis-aconitate [cytosol]
   Genes: Slc25a1

122. Mitochondrial Carrier (MC) TCDB:2.A.29.7.2
   cis-aconitate [cytosol] + citrate [mitochondrion] <-> citrate [cytosol] + cis-aconitate [mitochondrion]
   Genes: Slc25a1

123. Mitochondrial Carrier (MC) TCDB:2.A.29.7.2
   cis-aconitate [cytosol] + isocitrate [mitochondrion] <-> cis-aconitate [mitochondrion] + isocitrate [cytosol]
   Genes: Slc25a1

124. Mitochondrial Carrier (MC) TCDB:2.A.29.7.2
   cis-aconitate [mitochondrion] + (s)-malate(2-) [cytosol] <-> cis-aconitate [cytosol] + (s)-malate(2-) [mitochondrion]
   Genes: Slc25a1

125. Mitochondrial Carrier (MC) TCDB:2.A.29.7.2
   cis-aconitate [mitochondrion] + oxalate [cytosol] <-> cis-aconitate [cytosol] + oxalate [mitochondrion]
   Genes: Slc25a1

126. Mitochondrial Carrier (MC) TCDB:2.A.29.7.2
   cis-aconitate [mitochondrion] + phosphoenolpyruvate [cytosol] <-> cis-aconitate [cytosol] + phosphoenolpyruvate [mitochondrion]
   Genes: Slc25a1

127. Mitochondrial Carrier (MC) TCDB:2.A.29.7.2
   succinate [cytosol] + cis-aconitate [mitochondrion] <-> succinate [mitochondrion] + cis-aconitate [cytosol]
   Genes: Slc25a1

128. succinate transport, mitochondrial
   succinate [cytosol] + phosphate [mitochondrion] <-> phosphate [cytosol] + succinate [mitochondrion]
   Genes: Slc25a10

129. Dicarboxylate/tricarboxylate carrier (akg:succ), mitochondrial
   2-oxoglutarate [cytosol] + succinate [mitochondrion] <-> 2-oxoglutarate [mitochondrion] + succinate [cytosol]
   Genes: Slc25a10

130. Mitochondrial Carrier (MC) TCDB:2.A.29.7.2
   2-oxoglutarate [cytosol] + citrate [mitochondrion] <-> 2-oxoglutarate [mitochondrion] + citrate [cytosol]
   Genes: Slc25a1

131. Mitochondrial Carrier (MC) TCDB:2.A.29.7.2
   2-oxoglutarate [cytosol] + cis-aconitate(3-); (1z)-prop-1-ene-1,2,3-tricarboxylat [mitochondrion] <-> 2-oxoglutarate [mitochondrion] + cis-aconitate(3-); (1z)-prop-1-ene-1,2,3-tricarboxylat [cytosol]
   Genes: Slc25a1

132. Mitochondrial Carrier (MC) TCDB:2.A.29.7.2
   citrate [mitochondrion] + cis-aconitate(3-); (1z)-prop-1-ene-1,2,3-tricarboxylat [cytosol] <-> citrate [cytosol] + cis-aconitate(3-); (1z)-prop-1-ene-1,2,3-tricarboxylat [mitochondrion]
   Genes: Slc25a1

133. Mitochondrial Carrier (MC) TCDB:2.A.29.7.2
   succinate [cytosol] + cis-aconitate(3-); (1z)-prop-1-ene-1,2,3-tricarboxylat [mitochondrion] <-> succinate [mitochondrion] + cis-aconitate(3-); (1z)-prop-1-ene-1,2,3-tricarboxylat [cytosol]
   Genes: Slc25a1

134. Mitochondrial Carrier (MC) TCDB:2.A.29.7.2
   (s)-malate(2-) [cytosol] + cis-aconitate(3-); (1z)-prop-1-ene-1,2,3-tricarboxylat [mitochondrion] <-> (s)-malate(2-) [mitochondrion] + cis-aconitate(3-); (1z)-prop-1-ene-1,2,3-tricarboxylat [cytosol]
   Genes: Slc25a1

135. Mitochondrial Carrier (MC) TCDB:2.A.29.7.2
   oxalate [cytosol] + cis-aconitate(3-); (1z)-prop-1-ene-1,2,3-tricarboxylat [mitochondrion] <-> oxalate [mitochondrion] + cis-aconitate(3-); (1z)-prop-1-ene-1,2,3-tricarboxylat [cytosol]
   Genes: Slc25a1

136. Mitochondrial Carrier (MC) TCDB:2.A.29.7.2
   proton [cytosol] + 2-oxoglutarate [mitochondrion] + cis-aconitate(3-); (1z)-prop-1-ene-1,2,3-tricarboxylat [cytosol] -> proton [mitochondrion] + 2-oxoglutarate [cytosol] + cis-aconitate(3-); (1z)-prop-1-ene-1,2,3-tricarboxylat [mitochondrion]
   Genes: Slc25a1

137. Mitochondrial Carrier (MC) TCDB:2.A.29.7.2
   phosphoenolpyruvate [cytosol] + cis-aconitate(3-); (1z)-prop-1-ene-1,2,3-tricarboxylat [mitochondrion] <-> phosphoenolpyruvate [mitochondrion] + cis-aconitate(3-); (1z)-prop-1-ene-1,2,3-tricarboxylat [cytosol]
   Genes: Slc25a1

138. Mitochondrial Carrier (MC) TCDB:2.A.29.7.2
   proton [cytosol] + succinate [mitochondrion] + cis-aconitate(3-); (1z)-prop-1-ene-1,2,3-tricarboxylat [cytosol] -> proton [mitochondrion] + succinate [cytosol] + cis-aconitate(3-); (1z)-prop-1-ene-1,2,3-tricarboxylat [mitochondrion]
   Genes: Slc25a1

139. Mitochondrial Carrier (MC) TCDB:2.A.29.2.2
   succinate [cytosol] + sulfate [mitochondrion] <-> succinate [mitochondrion] + sulfate [cytosol]
   Genes: Slc25a10

140. Malate:sulfate antiport, mitochondrial
   sulfate [mitochondrion] + (s)-malate(2-) [cytosol] <-> sulfate [cytosol] + (s)-malate(2-) [mitochondrion]
   Genes: Slc25a10

141. citrate transport, mitochondrial
   citrate [cytosol] + (s)-malate(2-) [mitochondrion] <-> citrate [mitochondrion] + (s)-malate(2-) [cytosol]
   Genes: Slc25a1